SRR9205619.asm1 (Gibbons-Lab/2021_microbiome_course_data): Glyoxylate Metabolism
Organism: an organism or community that the file does not name
4 reactions and 5 genes.
The model file names no subsystems; reactions are grouped by the subsystem or pathway that their identifiers have in BiGG, VMH, KEGG or MetaCyc, so a group may be only a fragment of its pathway.

reaction | equation | compartment | EC | gene rule | PMID
Dehydroglycine Hydratase | Dehydroglycine + H2O + H+ → Glyoxylate + Ammonium | cytosol | - | none (spontaneous) | -
Glyoxalate carboligase | 2 Glyoxylate + H+ → 2-Hydroxy-3-oxopropanoate + CO2 | cytosol | 4.1.1.47 | k141_2792_2 | -
Glycolate dehydrogenase (NAD) | Glyoxylate + H+ + Nicotinamide adenine dinucleotide - reduced → Glycolate + Nicotinamide adenine dinucleotide | cytosol | 1.1.1.26, 1.1.1.29, 1.1.1.79 | k141_1690_6 or k141_1750_55 or k141_2387_1 or (k141_2387_1 and k141_2387_2) | -
Glycolate dehydrogenase (NADP) | Glyoxylate + H+ + Nicotinamide adenine dinucleotide phosphate - reduced → Glycolate + Nicotinamide adenine dinucleotide phosphate | cytosol | 1.1.1.79 | k141_1690_6 | -